Iron uptake and metabolism in an organism or community that the file does not name
Subsystem of SRR9219957.asm1 (Gibbons-Lab/2021_microbiome_course_data), a genome-scale metabolic model of an organism or community that the file does not name. It holds 8 reactions and 5 genes.
The model file names no subsystems; reactions are grouped by the subsystem or pathway that their identifiers have in BiGG, VMH, KEGG or MetaCyc, so a group may be only a fragment of its pathway.

1. Carboxymycobactin secretion  to periplasm (CMCBTFtpp)
   Carboxymycobactin T (R=8 carbon, final carbon is carboxyl group) [cytosol] + H+ [periplasm] → Carboxymycobactin T (R=8 carbon, final carbon is carboxyl group) [periplasm] + H+ [cytosol]

2. Carboxymycobactin secretion  to extracellular (CMCBTFtex)
   Carboxymycobactin T (R=8 carbon, final carbon is carboxyl group) [periplasm] + H+ [periplasm] → Carboxymycobactin T (R=8 carbon, final carbon is carboxyl group) [extracellular space] + H+ [cytosol]

3. Iron transport from ferric dicitrate via ABC system  periplasm (FE3DCIT2abcpp)
   ATP [cytosol] + Fe(III)dicitrate [periplasm] + H2O [cytosol] → ADP [cytosol] + Fe(III)dicitrate [cytosol] + H+ [cytosol] + Phosphate [cytosol]
   Genes: k141_56_20 or (k141_44_54 and k141_44_55) or (k141_44_54 and k141_44_56)

4. Ferric dicitrate chelation (FE3DCITCH)
   2 Citrate + Iron (Fe3+) ⇌ Fe(III)dicitrate  (cytosol)
   Genes: none (spontaneous)

5. Ferrypioverdine  Pputida specific  Ton dependent transport (FE3PYOVD2tonex)
   Ferrypyoverdine P putida KT2440 specific [extracellular space] + H+ [periplasm] → Ferrypyoverdine P putida KT2440 specific [periplasm] + H+ [cytosol]

6. Ferrypyoverdine  dissociation reduction  Pputida specific (FE3PYOVDDR2)
   2 Ferrypyoverdine P putida KT2440 specific + Reduced pyrroloquinoline-quinone ⇌ 2 Fe2+ + 2 H+ + Pyrroloquinoline-quinone + 2 Pyoverdine P putida specific  (periplasm)

7. Pyoverdine export system (PYOVD2tex)
   ATP [cytosol] + H2O [cytosol] + Pyoverdine P putida specific [periplasm] → ADP [cytosol] + H+ [cytosol] + Phosphate [cytosol] + Pyoverdine P putida specific [extracellular space]
   Genes: k141_27_225

8. Ferripyoverdine complex formation  P putida KT2440 specific (FE3PYOVDL2)
   Iron (Fe3+) + Pyoverdine P putida specific ⇌ Ferrypyoverdine P putida KT2440 specific  (extracellular space)
   Genes: none (spontaneous)

Genes: k141_56_20, k141_44_54, k141_44_55, k141_44_56, k141_27_225